One subsystem of 1357_or_mb1_mdr_rdr_dp_mb2_lib_bz_fix (JorgeAEP/JorgeEspejel_MasterThesis), a genome-scale metabolic model of an organism or community that the file does not name: 17 reactions and 29 genes.
The model file names no subsystems; reactions are grouped by the subsystem or pathway that their identifiers have in BiGG, VMH, KEGG or MetaCyc, so a group may be only a fragment of its pathway.

reaction | equation | compartment | EC | gene rule | PMID
Aminopropanol dehydrogenase reversible | Aminoacetone + H+ + Nicotinamide adenine dinucleotide - reduced ⇌ 1-Aminopropan-2-ol + Nicotinamide adenine dinucleotide | cytosol | 1.1.1.75, 2.3.1.37 | - | -
Aspartate kinase | L-Aspartate + ATP ⇌ 4-Phospho-L-aspartate + ADP | cytosol | 2.7.2.4 | DGOLGJ_04915 | -
Aspartate-semialdehyde dehydrogenase | L-Aspartate 4-semialdehyde + Nicotinamide adenine dinucleotide phosphate + Phosphate ⇌ 4-Phospho-L-aspartate + H+ + Nicotinamide adenine dinucleotide phosphate - reduced | cytosol | 1.2.1.11 | DGOLGJ_01750 or DGOLGJ_01751 | -
L-allo-threonine dehydrogenase | L-Allo-threonine + Nicotinamide adenine dinucleotide phosphate ⇌ L-2-Amino-3-oxobutanoate + H+ + Nicotinamide adenine dinucleotide phosphate - reduced | cytosol | 1.1.1.381 | DGOLGJ_01848 or DGOLGJ_02812 or DGOLGJ_04085 | -
Homoserine dehydrogenase (NADPH) | L-Homoserine + Nicotinamide adenine dinucleotide phosphate ⇌ L-Aspartate 4-semialdehyde + H+ + Nicotinamide adenine dinucleotide phosphate - reduced | cytosol | 1.1.1.3 | DGOLGJ_04555 | -
Dihydrodipicolinate synthase | L-Aspartate 4-semialdehyde + Pyruvate → 2,3-Dihydrodipicolinate + 2 H2O + H+ | cytosol | - | DGOLGJ_00885 or DGOLGJ_02836 or DGOLGJ_04756 or DGOLGJ_05128 | -
Dihydrodipicolinate reductase (NADPH) | 2,3-Dihydrodipicolinate + H+ + Nicotinamide adenine dinucleotide phosphate - reduced → Nicotinamide adenine dinucleotide phosphate + 2,3,4,5-Tetrahydrodipicolinate | cytosol | 1.3.1.26 | DGOLGJ_04260 | -
Tetrahydrodipicolinate succinylase | H2O + Succinyl-CoA + 2,3,4,5-Tetrahydrodipicolinate → Coenzyme A + N-Succinyl-2-L-amino-6-oxoheptanedioate | cytosol | 2.3.1.117 | DGOLGJ_03999 or DGOLGJ_04624 | -
Succinyldiaminopimelate transaminase | 2-Oxoglutarate + N-Succinyl-LL-2,6-diaminoheptanedioate ⇌ L-Glutamate + N-Succinyl-2-L-amino-6-oxoheptanedioate | cytosol | 2.6.1.17 | DGOLGJ_03031 or DGOLGJ_03366 or DGOLGJ_04626 or DGOLGJ_04906 | -
Homoserine kinase | ATP + L-Homoserine → ADP + H+ + O-Phospho-L-homoserine | cytosol | 2.7.1.39 | DGOLGJ_03432 | -
Threonine synthase | H2O + O-Phospho-L-homoserine → Phosphate + L-Threonine | cytosol | 4.2.3.1 | DGOLGJ_04556 | -
Threonine aldolase | L-Threonine → Acetaldehyde + Glycine | cytosol | 4.1.2.48, 4.1.2.5 | DGOLGJ_03085 or DGOLGJ_04913 | -
Succinyl-diaminopimelate desuccinylase | H2O + N-Succinyl-LL-2,6-diaminoheptanedioate → LL-2,6-Diaminoheptanedioate + Succinate | cytosol | 3.5.1.18 | DGOLGJ_04618 | -
Diaminopimelate epimerase | LL-2,6-Diaminoheptanedioate ⇌ Meso-2,6-Diaminoheptanedioate | cytosol | 5.1.1.7 | DGOLGJ_03694 | -
Diaminopimelate decarboxylase | Meso-2,6-Diaminoheptanedioate + H+ → CO2 + L-Lysine | cytosol | 4.1.1.20 | DGOLGJ_01419 or DGOLGJ_02236 or DGOLGJ_03695 | -
Lysine decarboxylase | H+ + L-Lysine → 1,5-Diaminopentane + CO2 | cytosol | 4.1.1.18 | DGOLGJ_01524 or DGOLGJ_04669 | -
L-allo-Threonine Aldolase | L-Allo-threonine → Acetaldehyde + Glycine | cytosol | - | DGOLGJ_03085 or DGOLGJ_04913 | -

Genes: DGOLGJ_01750, DGOLGJ_01751, DGOLGJ_04915, DGOLGJ_01848, DGOLGJ_02812, DGOLGJ_04085, DGOLGJ_01419, DGOLGJ_02236, DGOLGJ_03695, DGOLGJ_03694, DGOLGJ_04260, DGOLGJ_00885, DGOLGJ_02836, DGOLGJ_04756, DGOLGJ_05128, DGOLGJ_04555, DGOLGJ_03432, DGOLGJ_01524, DGOLGJ_04669, DGOLGJ_04618, DGOLGJ_03031, DGOLGJ_03366, DGOLGJ_04626, DGOLGJ_04906, DGOLGJ_03999, DGOLGJ_04624, DGOLGJ_03085, DGOLGJ_04913, DGOLGJ_04556

Subsystem: Threonine and Lysine Metabolism